One subsystem of AGORA2 Paenibacillus sp HW567, a genome-scale metabolic model of Paenibacillus sp HW567, version 2.01: 5 reactions and 5 genes.
Reactions are grouped by the subsystem they have in other AGORA2 strains.

reaction | equation | compartment | EC | gene rule | PMID
Propanoate:CoA ligase (AMP-forming) irreversible | ATP + proton + Propionate → Propinol adenylate + Diphosphate | cytoplasm | - | B212_RS0114150 | -
Propinol Adenylate:Coa Ligase (AMP-Forming) Ec:6.2.1.17 Ec:6.2.1.1 | Propinol adenylate + Coenzyme A ⇌ AMP + proton + Propanoyl-CoA | cytoplasm | 6.2.1.17 | B212_RS0114150 | -
ATP:(R)-Glycerate 3-Phosphotransferase Ec:2.7.1.31 | ATP + D-glycerate → 3-Phospho-D-glycerate + ADP + proton | cytoplasm | 2.7.1.31 | B212_RS0100960 or B212_RS0120915 or B212_RS0129900 | -
Isocitrate:NADP+ Oxidoreductase (Decarboxylating) Ec:1.1.1.42 | Isocitrate + Nicotinamide adenine dinucleotide phosphate ⇌ oxalatosuccinate(3-) + proton + Nicotinamide adenine dinucleotide phosphate - reduced | cytoplasm | 1.1.1.42 | B212_RS0116515 | -
Oxalosuccinate:NADP+ Oxidoreductase (Decarboxylating) Ec:1.1.1.42 | oxalatosuccinate(3-) + proton → 2-Oxoglutarate + Carbon dioxide | cytoplasm | 1.1.1.42 | B212_RS0116515 | -

Subsystem: Unassigned